Pathway: Glyoxylate and dicarboxylate metabolism - Helicobacter pylori 52
KEGG pathway hpz00630
Organism: Helicobacter pylori 52 (Prokaryotes > Bacteria > Campylobacterota > Helicobacter)
Genes are placed on KEGG's reference pathway by orthology. The organism may not use every step.
Class: Metabolism > Carbohydrate metabolism

## Reactions
Acetyl-CoA => Acetoacetyl-CoA. 2 Acetyl-CoA <=> CoA + Acetoacetyl-CoA (R00238, EC 2.3.1.9). Catalysed by acetyl-CoA C-acetyltransferase: HPKB_0657.
Glycolate + Oxygen <=> Glyoxylate + Hydrogen peroxide (R00475, EC 1.1.3.15). Catalysed by glycolate dehydrogenase FAD-linked subunit: glcD (HPKB_0831).
Hydrogen peroxide => Oxygen. 2 Hydrogen peroxide <=> Oxygen + 2 H2O (R00009, EC 1.11.1.6). Catalysed by catalase: HPKB_0467, katA (HPKB_0474).
Glycine => L-Serine. 5,10-Methylenetetrahydrofolate + Glycine + H2O <=> Tetrahydrofolate + L-Serine (R00945, EC 2.1.2.1). Catalysed by glycine hydroxymethyltransferase: glyA (HPKB_0193).
Acetyl-CoA + Oxaloacetate <=> Citrate. Citrate + CoA <=> Acetyl-CoA + H2O + Oxaloacetate (R00351, EC 2.3.3.1). Catalysed by citrate synthase: gltA (HPKB_1297).
Glycolate => Glyoxylate. Glycolate + Acceptor <=> Glyoxylate + Reduced acceptor (R00476, EC 1.1.99.14). Catalysed by glycolate dehydrogenase FAD-linked subunit: glcD.
L-Glutamate => L-Glutamine. ATP + L-Glutamate + Ammonia <=> ADP + Orthophosphate + L-Glutamine (R00253, EC 6.3.1.2). Catalysed by glutamine synthetase: HPKB_0829.
Acetate => Acetyl-CoA. ATP + Acetate + CoA <=> AMP + Diphosphate + Acetyl-CoA (R00235, EC 6.2.1.1). Catalysed by acetyl-CoA synthetase: HPKB_0407.
4-Hydroxy-2-oxoglutarate <=> Pyruvate + Glyoxylate (R00470, EC 4.1.3.42). Catalysed by 2-dehydro-3-deoxyphosphogluconate aldolase / (4S)-4-hydroxy-2-oxoglutarate aldolase: HPKB_1029.
N-Formylderivatives => Formate. Formamide + H2O <=> Formate + Ammonia (R00524, EC 3.5.1.49). Catalysed by formamidase: amiF (HPKB_1174).
N-Formylderivatives => Formate. 10-Formyltetrahydrofolate + H2O <=> Formate + Tetrahydrofolate (R00944, EC 3.5.1.10). Catalysed by formyltetrahydrofolate deformylase: purU (HPKB_1332).
